AGORA2 Escherichia coli PA9: Pentose phosphate pathway
Organism: Escherichia coli PA9
25 reactions and 19 genes.

- 5-Dehydro-D-gluconate + H+ + NADPH ⇌ D-gluconate + NADP+ in the cytosol. 5-dehydro-D-gluconate reductase (EC 1.1.1.69), no gene assigned.
- ATP + D-gluconate → 6-Phospho-D-gluconate + ADP + H+ in the cytosol. gluconokinase (EC 2.7.1.12), encoded by ECPA9_RS04875.
- 6-Phospho-D-gluconate → 2-Dehydro-3-deoxy-D-gluconate 6-phosphate + H2O in the cytosol. 6-phosphogluconate dehydratase (EC 4.2.1.12), encoded by 1005493.3.2494_2.peg.
- 2-Dehydro-3-deoxy-D-gluconate 6-phosphate → Glyceraldehyde 3-phosphate + Pyruvate in the cytosol. 2-dehydro-3-deoxy-phosphogluconate aldolase (EC 4.1.2.14), no gene assigned.
- 2-deoxy-D-ribose 5-phosphate(2-) ⇌ Acetaldehyde + Glyceraldehyde 3-phosphate in the cytosol. 2-Deoxy-D-ribose-5-phosphate acetaldehyde-lyase (EC 4.1.2.4), encoded by ECPA9_RS24555.
- Glyceraldehyde 3-phosphate + Sedoheptulose 7-phosphate ⇌ D-Erythrose 4-phosphate + D-Fructose 6-phosphate in the cytosol. Transaldolase (EC 2.2.1.2), encoded by 1005493.3.140_41.peg or 1005493.3.3344_41.peg.
- Sedoheptulose 1,7-bisphosphate ⇌ Dihydroxyacetone phosphate + D-Erythrose 4-phosphate in the cytosol. Sedoheptulose 1,7-bisphosphate D-glyceraldehyde-3-phosphate-lyase (EC 4.1.2.13), encoded by ECPA9_RS07200 or ECPA9_RS11555.
- D-Erythrose 4-phosphate + D-xylulose 5-phosphate(2-) ⇌ D-Fructose 6-phosphate + Glyceraldehyde 3-phosphate in the cytosol. Transketolase (EC 2.2.1.1), encoded by 1005493.3.3345_42.peg or 1005493.3.3848_42.peg.
- alpha-D-Ribose 5-phosphate + D-xylulose 5-phosphate(2-) ⇌ Glyceraldehyde 3-phosphate + Sedoheptulose 7-phosphate in the cytosol. Transketolase (EC 2.2.1.1), encoded by 1005493.3.3345_42.peg or 1005493.3.3848_42.peg.
- ATP + Sedoheptulose 7-phosphate → ADP + H+ + Sedoheptulose 1,7-bisphosphate in the cytosol. ATPSedoheptulose 7-phosphate 1-phosphotransferase (EC 2.7.1.11), encoded by ECPA9_RS02135.
- 6-Phospho-D-gluconate + NADP+ → CO2 + NADPH + D-ribulose 5-phosphate(2-) in the cytosol. Phosphogluconate Dehydrogenase (EC 1.1.1.351, 1.1.1.44), encoded by 1005493.3.2759_18.peg.
- D-ribulose 5-phosphate(2-) ⇌ D-xylulose 5-phosphate(2-) in the cytosol. Ribulose 5-Phosphate 3-Epimerase (EC 5.1.3.1), encoded by ECPA9_RS05160.
- alpha-D-Ribose 5-phosphate ⇌ D-ribulose 5-phosphate(2-) in the cytosol. Ribose-5-Phosphate Isomerase (EC 5.3.1.6), no gene assigned.
- ATP + 2-deoxy-D-ribose → 2-deoxy-D-ribose 5-phosphate(2-) + ADP + H+ in the cytosol. Deoxyribokinase (EC 2.7.1.15), encoded by ECPA9_RS02900.
- 2-Deoxy-D-ribose 1-phosphate ⇌ 2-deoxy-D-ribose 5-phosphate(2-) in the cytosol. 2-Deoxy-D-Ribose 1-Phosphate 1, 5-Phosphomutase Ec:5.4.2.7, encoded by ECPA9_RS24545.
- D-Glucose 6-phosphate + NADP+ → 6-phospho-D-glucono-1,5-lactone + H+ + NADPH in the cytosol. glucose 6-phosphate dehydrogenase, encoded by ECPA9_RS13340.
- 6-phospho-D-glucono-1,5-lactone + H2O → 6-Phospho-D-gluconate + H+ in the cytosol. 6-Phosphogluconolactonase (EC 3.1.1.31), encoded by 1005493.3.944_32.peg.
- D-glucose [periplasm] + H2O [periplasm] + Ubiquinone-8 [cytosol] → D-gluconate [periplasm] + H+ [periplasm] + Ubiquinol-8 [cytosol]. Glucose dehydrogenase (ubiquinone-8 as acceptor), periplasmatic, no gene assigned.
- 5-Dehydro-D-gluconate + H+ + NADH ⇌ L-Idonate + NAD+ in the cytosol. L-idonate 5-dehydrogenase (EC 1.1.1.264), no gene assigned.
- alpha-D-Ribose 1-phosphate ⇌ alpha-D-Ribose 5-phosphate in the cytosol. Phosphopentomutase (EC 5.4.2.-, 5.4.2.2, 5.4.2.7), encoded by ECPA9_RS24545.
- ATP + alpha-D-Ribose 5-phosphate ⇌ AMP + H+ + 5-Phospho-alpha-D-ribose 1-diphosphate in the cytosol. Phosphoribosylpyrophosphate Synthetase (EC 2.7.6.1), encoded by ECPA9_RS17050.
- ATP + D-ribose → ADP + H+ + alpha-D-Ribose 5-phosphate in the cytosol. Ribokinase (EC 2.7.1.15), encoded by ECPA9_RS02900.
- ATP + D-ribulose → ADP + H+ + D-ribulose 5-phosphate(2-) in the cytosol. D-Ribulokinase (EC 2.7.1.47), encoded by ECPA9_RS24150.
- ATP + L-Ribulose → ADP + H+ + L-Ribulose 5-phosphate in the cytosol. L-ribulokinase (L-ribulose) (EC 2.7.1.16), encoded by ECPA9_RS24150.
- ATP + D-xylulose → ADP + H+ + D-xylulose 5-phosphate(2-) in the cytosol. Xylulokinase (EC 2.7.1.17), encoded by ECPA9_RS04065.